Diaphorobacter-nitroreducens (paromita98/RECONSTRUCTION-OF-GENOME-SCALE-METABOLIC-MODEL): flavin biosynthesis II (archaea)
Organism: Diaphorobacter nitroreducens
9 reactions and 2 genes.

1. ATP:FMN adenylyltransferase (rxn00122_c0), EC 2.7.7.2
   ATP + FMN <-> PPi + FAD  (cytosol)

2. 2,5-Diamino-6-hydroxy-4-(5-phosphoribosylamino)-pyrimidine 2-aminohydrolase (rxn02475_c0), EC 3.5.4.26
   H2O + H+ + 2,5-Diamino-6-(5'-phosphoribosylamino)-4-pyrimidineone -> NH3 + 5-Amino-6--5-phosphoribosylaminouracil  (cytosol)

3. D-ribulose 5-phosphate formate-lyase (L-3,4-dihydroxybutan-2-one 4-phosphate-forming) (rxn05040_c0), EC 4.1.99.12
   D-Ribulose5-phosphate -> H+ + Formate + 3-4-dihydroxy-2-butanone4-phosphate  (cytosol)
   Genes: NZ_CP016278_1_1336748_1336098 or NZ_CP016278_1_530153_529080

4. 5-amino-6-(D-ribitylamino)uracil butanedionetransferase (rxn03080_c0), EC 2.5.1.78
   4--1-D-Ribitylamino-5-aminouracil + 3-4-dihydroxy-2-butanone4-phosphate <-> 2 H2O + Phosphate + H+ + 6-7-Dimethyl-8--1-D-ribityllumazine  (cytosol)

5. 6,7-Dimethyl-8-(1-D-ribityl)lumazine:6,7-dimethyl-8-(1-D-ribityl)lumazine 2,3-butanediyltransferase (rxn00048_c0), EC 2.5.1.9
   H+ + 2 6-7-Dimethyl-8--1-D-ribityllumazine -> Riboflavin + 4--1-D-Ribitylamino-5-aminouracil  (cytosol)

6. 2,5-diamino-6-(5-phospho-D-ribitylamino)pyrimidin-4(3H)-one:NAD+ 1'-oxidoreductase (rxn10504_c0), EC 1.1.1.302
   H+ + NADH + 2,5-Diamino-6-(5'-phosphoribosylamino)-4-pyrimidineone <-> NAD + 2,5-diamino-6-ribitylamino-4(3H)-pyrimidinone 5'-phosphate  (cytosol)

7. 2,5-diamino-6-(5-phospho-D-ribitylamino)pyrimidin-4(3H)-one:NADP+ 1'-oxidoreductase (rxn10505_c0), EC 1.1.1.302
   H+ + NADPH + 2,5-Diamino-6-(5'-phosphoribosylamino)-4-pyrimidineone <-> NADP + 2,5-diamino-6-ribitylamino-4(3H)-pyrimidinone 5'-phosphate  (cytosol)

8. 2,5-diamino-6-ribitylamino-4(3H)-pyrimidinone 5'-phosphate deaminase (rxn10506_c0), EC 3.5.4.26
   H2O + H+ + 2,5-diamino-6-ribitylamino-4(3H)-pyrimidinone 5'-phosphate -> NH3 + 5-Amino-6--5-phosphoribitylaminouracil  (cytosol)

9. pyrimidine phosphatase (rxn05039_c0), EC 3.1.3.104
   H2O + 5-Amino-6--5-phosphoribitylaminouracil -> Phosphate + 4--1-D-Ribitylamino-5-aminouracil  (cytosol)